Reactions with no subsystem in Escherichia coli (genome 562.63894) (part 1 of 4)
Subsystem of BiGGr 562_63894, a genome-scale metabolic model of Escherichia coli (genome 562.63894). It holds 581 reactions and 238 genes.

1. Heme O synthase
   2-trans,6-trans-farnesyl diphosphate(3-) + H2O + ferroheme b(2-) -> ferroheme o(2-) + diphosphate(3-)  (cytosol)
   Genes: PGOJNJHH_00422

2. Biomass reaction
   0.000223 (6R)-10-formyltetrahydrofolate(2-) [cytosol] + 0.000223 2-demethylmenaquinol-8 [cytosol] + 2.5e-05 di-mu-sulfido-diiron(2+) [cytosol] + 0.000248 tetra-mu3-sulfido-tetrairon(2+) [cytosol] + 0.000223 5-Methyltetrahydrofolate [cytosol] + 0.000279 acetyl-CoA(4-) [cytosol] + 0.000223 cobamamide [cytosol] + 0.499149 L-alanine [cytosol] + 0.000223 (S)-S-adenosyl-L-methionine [cytosol] + 0.28742 L-argininium(1+) [cytosol] + 0.234232 L-asparagine [cytosol] + 0.234232 L-aspartate(1-) [cytosol] + 75.5522 ATP(4-) [cytosol] + 2e-06 biotinate [cytosol] + 0.004952 calcium(2+) [cytosol] + 0.000223 chorismate(2-) [cytosol] + 0.004952 chloride [cytosol] + 0.002944 Cardiolipin (tetrahexadecanoyl, n-C16:0) [periplasm] + 0.00229 Cardiolipin (tetrahexadec-9-enoyl, n-C16:1) [periplasm] + 0.00118 Cardiolipin (tetraoctadec-11-enoyl, n-C18:1) [periplasm] + 0.000168 coenzyme A(4-) [cytosol] + 2.4e-05 cobalt(2+) [cytosol] + 0.008151 Core oligosaccharide lipid A [extracellular space] + 0.129799 CTP(4-) [cytosol] + 0.000674 copper(2+) [cytosol] + 0.088988 L-cysteine zwitterion [cytosol] + 0.024805 dATP(4-) [cytosol] + 0.025612 dCTP(4-) [cytosol] + 0.025612 dGTP(4-) [cytosol] + 0.024805 dTTP(4-) [cytosol] + 0.000223 enterobactin [cytosol] + 0.000223 FAD [cytosol] + 0.006388 iron(2+) [cytosol] + 0.007428 iron(3+) [cytosol] + 0.255712 L-glutamine [cytosol] + 0.255712 L-glutamate(1-) [cytosol] + 0.595297 glycine [cytosol] + 0.154187 Glycogen [cytosol] + 0.000223 glutathionate(1-) [cytosol] + 0.209121 GTP(4-) [cytosol] + 70.0288 H2O [cytosol] + 0.000223 ferroheme o(2-) [cytosol] + 0.092056 L-histidine zwitterion [cytosol] + 0.282306 L-isoleucine zwitterion [cytosol] + 0.18569 potassium(1+) [cytosol] + 0.437778 L-leucine zwitterion [cytosol] + 3e-06 Lipoate (protein bound) [cytosol] + 0.333448 L-lysinium(1+) [cytosol] + 3.1e-05 malonyl-CoA(5-) [cytosol] + 0.149336 L-methionine [cytosol] + 0.008253 magnesium(2+) [cytosol] + 0.000223 (6R)-5,10-methylenetetrahydrofolate(2-) [cytosol] + 0.000658 manganese(2+) [cytosol] + 7e-06 molybdate [cytosol] + 7e-06 Molybdopterin cytosine dinucleotide [cytosol] + 7e-06 Molybdopterin guanine dinucleotide [cytosol] + 0.000223 menaquinol-8 [cytosol] + 0.001345 Two linked disacharide tripeptide murein units (uncrosslinked, middle of chain) [periplasm] + 0.000605 Two disacharide linked murein units, tripeptide crosslinked tetrapeptide (A2pm->D-ala) (middle of chain) [periplasm] + 0.005381 Two linked disacharide tetrapeptide murein units (uncrosslinked, middle of chain) [periplasm] + 0.005448 Two disacharide linked murein units, tetrapeptide corsslinked tetrapeptide (A2pm->D-ala) (middle of chain) [periplasm] + 0.000673 Three disacharide linked murein units (tetrapeptide crosslinked tetrapeptide (A2pm->D-ala) & tetrapeptide corsslinked tetrapeptide (A2pm->D-ala)) (middle of chain) [periplasm] + 0.001787 NAD(1-) [cytosol] + 4.5e-05 NADH(2-) [cytosol] + 0.000112 NADP(3-) [cytosol] + 0.000335 NADPH(4-) [cytosol] + 0.012379 ammonium [cytosol] + 0.000307 nickel(2+) [cytosol] + 0.044164 1,2-dihexadecanoyl-sn-glycero-3-phosphoethanolamine zwitterion [periplasm] + 0.03435 Phosphatidylethanolamine (dihexadec-9enoyl, n-C16:1) [periplasm] + 0.017704 Phosphatidylethanolamine (dioctadec-11-enoyl, n-C18:1) [periplasm] + 0.010599 Phosphatidylglycerol (dihexadecanoyl, n-C16:0) [periplasm] + 0.008244 Phosphatidylglycerol (dihexadec-9-enoyl, n-C16:1) [periplasm] + 0.004249 Phosphatidylglycerol (dioctadec-11-enoyl, n-C18:1) [periplasm] + 0.180021 L-phenylalanine zwitterion [cytosol] + 0.000223 ferroheme b(2-) [cytosol] + 0.214798 L-proline [cytosol] + 0.03327 1,4-butanediammonium [cytosol] + 0.000223 pyridoxal 5'-phosphate(2-) [cytosol] + 0.000223 ubiquinol-8 [cytosol] + 0.000223 riboflavin [cytosol] + 0.209684 L-serine [cytosol] + 0.000223 siroheme(8-) [cytosol] + 0.004126 sulfate [cytosol] + 0.006744 spermidine(3+) [cytosol] + 9.8e-05 succinyl-CoA(5-) [cytosol] + 0.000223 (6S)-5,6,7,8-tetrahydrofolate(2-) [cytosol] + 0.000223 thiamine(1+) diphosphate(3-) [cytosol] + 0.246506 L-threonine zwitterion [cytosol] + 0.055234 L-tryptophan zwitterion [cytosol] + 0.133993 L-tyrosine [cytosol] + 5.5e-05 ditrans,polycis-undecaprenyl diphosphate(3-) [cytosol] + 0.140101 UTP(4-) [cytosol] + 0.411184 L-valine zwitterion [cytosol] + 0.000324 zinc(2+) [cytosol] -> 75.3772 ADP(3-) [cytosol] + 75.3772 hydron [cytosol] + 75.3732 phosphate [cytosol] + 0.749831 diphosphate(3-) [cytosol]

3. Ribonucleoside-diphosphate reductase (ADP)
   ADP(3-) + Reduced thioredoxin -> dADP(3-) + H2O + Oxidized thioredoxin  (cytosol)
   Genes: (PGOJNJHH_02819 and PGOJNJHH_02398 and PGOJNJHH_02399) or (PGOJNJHH_04105 and PGOJNJHH_02398 and PGOJNJHH_02399)

4. Thioredoxin reductase (NADPH)
   hydron + NADPH(4-) + Oxidized thioredoxin -> NADP(3-) + Reduced thioredoxin  (cytosol)
   Genes: (PGOJNJHH_00933 and PGOJNJHH_04105) or (PGOJNJHH_02819 and PGOJNJHH_00933)

5. Ribonucleoside-diphosphate reductase (CDP)
   CDP(3-) + Reduced thioredoxin -> dCDP(3-) + H2O + Oxidized thioredoxin  (cytosol)
   Genes: (PGOJNJHH_04105 and PGOJNJHH_02398 and PGOJNJHH_02399) or (PGOJNJHH_02819 and PGOJNJHH_02398 and PGOJNJHH_02399)

6. Ribonucleoside-diphosphate reductase (UDP)
   Reduced thioredoxin + UDP(3-) -> dUDP(3-) + H2O + Oxidized thioredoxin  (cytosol)
   Genes: (PGOJNJHH_04105 and PGOJNJHH_02398 and PGOJNJHH_02399) or (PGOJNJHH_02398 and PGOJNJHH_02399 and PGOJNJHH_02819)

7. Phosphoadenylyl-sulfate reductase (thioredoxin)
   3'-phosphonato-5'-adenylyl sulfate(4-) + Reduced thioredoxin -> 2 hydron + adenosine 3',5'-bismonophosphate(4-) + sulfite + Oxidized thioredoxin  (cytosol)
   Genes: (PGOJNJHH_02819 and PGOJNJHH_02992) or (PGOJNJHH_04105 and PGOJNJHH_02992)

8. FMN adenylyltransferase
   ATP(4-) + FMN + hydron -> FAD + diphosphate(3-)  (cytosol)
   Genes: PGOJNJHH_00037

9. Glutamyl-tRNA reductase
   L-Glutamyl-tRNA(Glu) + hydron + NADPH(4-) -> (S)-4-amino-5-oxopentanoic acid + NADP(3-) + TRNA (Glu)  (cytosol)
   Genes: PGOJNJHH_01299

10. Glutamyl-tRNA synthetase
   ATP(4-) + L-glutamate(1-) + TRNA (Glu) -> adenosine 5'-monophosphate(2-) + L-Glutamyl-tRNA(Glu) + diphosphate(3-)  (cytosol)
   Genes: PGOJNJHH_02559

11. glutamate dehydrogenase (NADP)
   L-glutamate(1-) + H2O + NADP(3-) <-> 2-oxoglutarate(2-) + hydron + NADPH(4-) + ammonium  (cytosol)
   Genes: PGOJNJHH_01852 or (PGOJNJHH_03577 and PGOJNJHH_03576)

12. Beta-ketoacyl-ACP synthase
   Acetyl-ACP + hydron + Malonyl-[acyl-carrier protein] -> Acyl carrier protein + Acetoacetyl-ACP + CO2  (cytosol)
   Genes: PGOJNJHH_02496 or PGOJNJHH_01151

13. Acyl-[acyl-carrier-protein] synthetase (n-C14:0)
   Acyl carrier protein + ATP(4-) + tetradecanoate -> adenosine 5'-monophosphate(2-) + Myristoyl-ACP (n-C14:0ACP) + diphosphate(3-)  (cytosol)
   Genes: PGOJNJHH_01150 and PGOJNJHH_03070

14. Endotoxin Synthesis (myristoyl transferase)
   KDO(2)-lipid IV(A) with laurate + Myristoyl-ACP (n-C14:0ACP) -> Acyl carrier protein + (Kdo)2-lipid A(6-) (E. coli)  (cytosol)
   Genes: PGOJNJHH_01952

15. Malonyl-CoA-ACP transacylase
   Acyl carrier protein + malonyl-CoA(5-) <-> coenzyme A(4-) + Malonyl-[acyl-carrier protein]  (cytosol)
   Genes: PGOJNJHH_01150 and PGOJNJHH_01148

16. Malonyl-ACP decarboxylase
   hydron + Malonyl-[acyl-carrier protein] -> Acetyl-ACP + CO2  (cytosol)
   Genes: PGOJNJHH_02496

17. Acetyl-CoA ACP transacylase
   Acyl carrier protein + acetyl-CoA(4-) <-> Acetyl-ACP + coenzyme A(4-)  (cytosol)
   Genes: PGOJNJHH_01150 and PGOJNJHH_01147

18. Acyl-carrier protein synthase
   Apoprotein + coenzyme A(4-) -> Acyl carrier protein + hydron + adenosine 3',5'-bismonophosphate(4-)  (cytosol)
   Genes: PGOJNJHH_02800 or PGOJNJHH_03833

19. Acyl-[acyl-carrier-protein] synthetase  (n-C14:1)
   Acyl carrier protein + ATP(4-) + myristoleate -> adenosine 5'-monophosphate(2-) + diphosphate(3-) + Cis-tetradec-7-enoyl-[acyl-carrier protein] (n-C14:1)  (cytosol)
   Genes: PGOJNJHH_01150 and PGOJNJHH_03070

20. 3-oxoacyl-[acyl-carrier-protein] synthase (n-C16:1)
   hydron + Malonyl-[acyl-carrier protein] + Cis-tetradec-7-enoyl-[acyl-carrier protein] (n-C14:1) -> 3-oxo-cis-palm-9-eoyl-[acyl-carrier protein] + Acyl carrier protein + CO2  (cytosol)
   Genes: PGOJNJHH_02496

21. 3-oxoacyl-[acyl-carrier-protein] reductase (n-C16:1)
   3-oxo-cis-palm-9-eoyl-[acyl-carrier protein] + hydron + NADPH(4-) -> (R)-3-hydroxy-cis-palm-9-eoyl-[acyl-carrier protein] + NADP(3-)  (cytosol)
   Genes: PGOJNJHH_01149

22. 3-hydroxyacyl-[acyl-carrier-protein] dehydratase (n-C16:1)
   (R)-3-hydroxy-cis-palm-9-eoyl-[acyl-carrier protein] -> H2O + Trans-3-cis-9-palmitoleoyl-[acyl-carrier protein]  (cytosol)
   Genes: PGOJNJHH_00996 or PGOJNJHH_00180

23. Enoyl-[acyl-carrier-protein] reductase (NADH) (n-C16:1)
   hydron + NADH(2-) + Trans-3-cis-9-palmitoleoyl-[acyl-carrier protein] -> Cis-hexadec-9-enoyl-[acyl-carrier protein] (n-C16:1) + NAD(1-)  (cytosol)
   Genes: PGOJNJHH_01396

24. Endotoxin Synthesis (palmitoleoyl ACP)
   Cis-hexadec-9-enoyl-[acyl-carrier protein] (n-C16:1) + (KDO)2-lipid IVA(6-) -> Acyl carrier protein + KDO(2)-lipid IV(A) with palmitoleoyl  (cytosol)
   Genes: PGOJNJHH_02533

25. Acyl-[acyl-carrier-protein] synthetase  (n-C16:0)
   Acyl carrier protein + ATP(4-) + hexadecanoate -> adenosine 5'-monophosphate(2-) + Palmitoyl-ACP (n-C16:0ACP) + diphosphate(3-)  (cytosol)
   Genes: PGOJNJHH_01150 and PGOJNJHH_03070

26. Glycerol-3-phosphate acyltransferase (C16:0)
   sn-glycerol 3-phosphate(2-) + Palmitoyl-ACP (n-C16:0ACP) -> 1-palmitoyl-sn-glycerol 3-phosphate(2-) + Acyl carrier protein  (cytosol)
   Genes: PGOJNJHH_01150 and PGOJNJHH_04372

27. 1-hexadecanoyl-sn-glycerol 3-phosphate O-acyltransferase (n-C16:0)
   1-palmitoyl-sn-glycerol 3-phosphate(2-) + Palmitoyl-ACP (n-C16:0ACP) -> Acyl carrier protein + 1,2-dihexadecanoyl-sn-glycerol-3-phosphate(2-)  (cytosol)
   Genes: PGOJNJHH_06827

28. Acyl-[acyl-carrier-protein] synthetase  (n-C16:1)
   Acyl carrier protein + ATP(4-) + palmitoleate -> adenosine 5'-monophosphate(2-) + Cis-hexadec-9-enoyl-[acyl-carrier protein] (n-C16:1) + diphosphate(3-)  (cytosol)
   Genes: PGOJNJHH_03070 and PGOJNJHH_01150

29. 3-oxoacyl-[acyl-carrier-protein] synthase (n-C18:1)
   hydron + Cis-hexadec-9-enoyl-[acyl-carrier protein] (n-C16:1) + Malonyl-[acyl-carrier protein] -> 3-oxo-cis-vacc-11-enoyl-[acyl-carrier protein] + Acyl carrier protein + CO2  (cytosol)
   Genes: PGOJNJHH_01151

30. 3-oxoacyl-[acyl-carrier-protein] reductase (n-C18:1)
   3-oxo-cis-vacc-11-enoyl-[acyl-carrier protein] + hydron + NADPH(4-) -> (R)-3-hydroxy-cis-vacc-11-enoyl-[acyl-carrier protein] + NADP(3-)  (cytosol)
   Genes: PGOJNJHH_01149

31. 3-hydroxyacyl-[acyl-carrier-protein] dehydratase (n-C18:1)
   (R)-3-hydroxy-cis-vacc-11-enoyl-[acyl-carrier protein] -> H2O + Trans-3-cis-11-vacceoyl-[acyl-carrier protein]  (cytosol)
   Genes: PGOJNJHH_00996 or PGOJNJHH_00180

32. Enoyl-[acyl-carrier-protein] reductase (NADH) (n-C18:1)
   hydron + NADH(2-) + Trans-3-cis-11-vacceoyl-[acyl-carrier protein] -> NAD(1-) + Cis-octadec-11-enoyl-[acyl-carrier protein] (n-C18:1)  (cytosol)
   Genes: PGOJNJHH_01396

33. Glycerol-3-phosphate acyltransferase (C18:1)
   sn-glycerol 3-phosphate(2-) + Cis-octadec-11-enoyl-[acyl-carrier protein] (n-C18:1) -> 1-octadec-11-enoyl-sn-glycerol 3-phosphate + Acyl carrier protein  (cytosol)
   Genes: PGOJNJHH_01150 and PGOJNJHH_04372

34. 1-octadec-7-enoyl-sn-glycerol 3-phosphate O-acyltransferase (n-C18:1)
   1-octadec-11-enoyl-sn-glycerol 3-phosphate + Cis-octadec-11-enoyl-[acyl-carrier protein] (n-C18:1) -> Acyl carrier protein + 1,2-dioctadec-11-enoyl-sn-glycerol 3-phosphate  (cytosol)
   Genes: PGOJNJHH_06827

35. UDP-N-acetylglucosamine acyltransferase
   (R)-3-Hydroxytetradecanoyl-[acyl-carrier protein] + UDP-N-acetyl-alpha-D-glucosamine(2-) <-> Acyl carrier protein + UDP-3-O-[(3R)-3-hydroxytetradecanoyl]-N-acetylglucosamine(2-)  (cytosol)
   Genes: PGOJNJHH_01150 and PGOJNJHH_00181

36. Acyl-[acyl-carrier-protein] synthetase  (n-C18:1)
   Acyl carrier protein + ATP(4-) + oleate -> adenosine 5'-monophosphate(2-) + Cis-octadec-11-enoyl-[acyl-carrier protein] (n-C18:1) + diphosphate(3-)  (cytosol)
   Genes: PGOJNJHH_01150 and PGOJNJHH_03070

37. Acyl-(acyl carrier protein):phosphate acyltransferase (C18:1)
   hydron + Cis-octadec-11-enoyl-[acyl-carrier protein] (n-C18:1) + phosphate -> Acyl carrier protein + Octadecanoyl-phosphate (n-C18:1)  (cytosol)
   Genes: PGOJNJHH_01150 and PGOJNJHH_01146

38. Acyl-[acyl-carrier-protein] synthetase  (n-C10:0)
   Acyl carrier protein + ATP(4-) + decanoate -> adenosine 5'-monophosphate(2-) + Decanoyl-ACP (n-C10:0ACP) + diphosphate(3-)  (cytosol)
   Genes: PGOJNJHH_01150 and PGOJNJHH_03070

39. 3-oxoacyl-[acyl-carrier-protein] synthase (n-C12:0)
   Decanoyl-ACP (n-C10:0ACP) + hydron + Malonyl-[acyl-carrier protein] -> 3-Oxododecanoyl-[acyl-carrier protein] + Acyl carrier protein + CO2  (cytosol)
   Genes: PGOJNJHH_01151 or PGOJNJHH_02496

40. 3-oxoacyl-[acyl-carrier-protein] reductase (n-C12:0)
   3-Oxododecanoyl-[acyl-carrier protein] + hydron + NADPH(4-) <-> (R)-3-Hydroxydodecanoyl-[acyl-carrier protein] + NADP(3-)  (cytosol)
   Genes: PGOJNJHH_01149

41. 3-hydroxyacyl-[acyl-carrier-protein] dehydratase (n-C12:0)
   (R)-3-Hydroxydodecanoyl-[acyl-carrier protein] -> H2O + Trans-Dodec-2-enoyl-[acyl-carrier protein]  (cytosol)
   Genes: PGOJNJHH_00180 or PGOJNJHH_00996

42. Enoyl-[acyl-carrier-protein] reductase (NADPH) (n-C12:0)
   hydron + NADPH(4-) + Trans-Dodec-2-enoyl-[acyl-carrier protein] -> Dodecanoyl-ACP (n-C12:0ACP) + NADP(3-)  (cytosol)
   Genes: PGOJNJHH_01396

43. Endotoxin Synthesis (lauroyl transferase)
   Dodecanoyl-ACP (n-C12:0ACP) + (KDO)2-lipid IVA(6-) -> Acyl carrier protein + KDO(2)-lipid IV(A) with laurate  (cytosol)
   Genes: PGOJNJHH_01107

44. Acyl-[acyl-carrier-protein] synthetase  (n-C8:0)
   Acyl carrier protein + ATP(4-) + octanoate -> adenosine 5'-monophosphate(2-) + Octanoyl-ACP (n-C8:0ACP) + diphosphate(3-)  (cytosol)
   Genes: PGOJNJHH_01150 and PGOJNJHH_03070

45. 3-oxoacyl-[acyl-carrier-protein] synthase (n-C10:0)
   hydron + Malonyl-[acyl-carrier protein] + Octanoyl-ACP (n-C8:0ACP) -> 3-Oxodecanoyl-[acyl-carrier protein] + Acyl carrier protein + CO2  (cytosol)
   Genes: PGOJNJHH_02496 or PGOJNJHH_01151

46. 3-oxoacyl-[acyl-carrier-protein] reductase (n-C10:0)
   3-Oxodecanoyl-[acyl-carrier protein] + hydron + NADPH(4-) <-> (R)-3-Hydroxydecanoyl-[acyl-carrier protein] + NADP(3-)  (cytosol)
   Genes: PGOJNJHH_01149

47. 3-hydroxyacyl-[acyl-carrier-protein] dehydratase (n-C10:0)
   (R)-3-Hydroxydecanoyl-[acyl-carrier protein] -> H2O + Trans-Dec-2-enoyl-[acyl-carrier protein]  (cytosol)
   Genes: PGOJNJHH_00996 or PGOJNJHH_00180

48. Trans-2-decenoyl-ACP isomerase
   Trans-Dec-2-enoyl-[acyl-carrier protein] <-> Cis-dec-3-enoyl-[acyl-carrier protein] (n-C10:1)  (cytosol)
   Genes: PGOJNJHH_00996

49. 3-oxoacyl-[acyl-carrier-protein] synthase (n-C12:1)
   Cis-dec-3-enoyl-[acyl-carrier protein] (n-C10:1) + hydron + Malonyl-[acyl-carrier protein] -> 3-oxo-cis-dodec-5-enoyl-[acyl-carrier protein] + Acyl carrier protein + CO2  (cytosol)
   Genes: PGOJNJHH_02496

50. 3-oxoacyl-[acyl-carrier-protein] reductase (n-C12:1)
   3-oxo-cis-dodec-5-enoyl-[acyl-carrier protein] + hydron + NADPH(4-) -> (R)-3-hydroxy-cis-dodec-5-enoyl-[acyl-carrier protein] + NADP(3-)  (cytosol)
   Genes: PGOJNJHH_01149

51. 3-hydroxyacyl-[acyl-carrier-protein] dehydratase (n-C12:1)
   (R)-3-hydroxy-cis-dodec-5-enoyl-[acyl-carrier protein] -> H2O + Trans-3-cis-5-dodecenoyl-[acyl-carrier protein]  (cytosol)
   Genes: PGOJNJHH_00996 or PGOJNJHH_00180

52. Enoyl-[acyl-carrier-protein] reductase (NADPH) (n-C12:1)
   hydron + NADPH(4-) + Trans-3-cis-5-dodecenoyl-[acyl-carrier protein] -> Cis-dodec-5-enoyl-[acyl-carrier protein] (n-C12:1) + NADP(3-)  (cytosol)
   Genes: PGOJNJHH_01396

53. 3-oxoacyl-[acyl-carrier-protein] synthase (n-C14:1)
   Cis-dodec-5-enoyl-[acyl-carrier protein] (n-C12:1) + hydron + Malonyl-[acyl-carrier protein] -> 3-oxo-cis-myristol-7-eoyl-[acyl-carrier protein] + Acyl carrier protein + CO2  (cytosol)
   Genes: PGOJNJHH_02496

54. 3-oxoacyl-[acyl-carrier-protein] reductase (n-C14:1)
   3-oxo-cis-myristol-7-eoyl-[acyl-carrier protein] + hydron + NADPH(4-) -> (R)-3-hydroxy-cis-myristol-7-eoyl-[acyl-carrier protein] + NADP(3-)  (cytosol)
   Genes: PGOJNJHH_01149

55. 3-hydroxyacyl-[acyl-carrier-protein] dehydratase (n-C14:1)
   (R)-3-hydroxy-cis-myristol-7-eoyl-[acyl-carrier protein] -> H2O + Trans-3-cis-7-myristoleoyl-[acyl-carrier protein]  (cytosol)
   Genes: PGOJNJHH_00996 or PGOJNJHH_00180

56. Enoyl-[acyl-carrier-protein] reductase (NADPH) (n-C14:1)
   hydron + NADPH(4-) + Trans-3-cis-7-myristoleoyl-[acyl-carrier protein] -> NADP(3-) + Cis-tetradec-7-enoyl-[acyl-carrier protein] (n-C14:1)  (cytosol)
   Genes: PGOJNJHH_01396

57. Glycerol-3-phosphate acyltransferase (C14:1)
   sn-glycerol 3-phosphate(2-) + Cis-tetradec-7-enoyl-[acyl-carrier protein] (n-C14:1) -> 1-tetradec-7-enoyl-sn-glycerol 3-phosphate + Acyl carrier protein  (cytosol)
   Genes: PGOJNJHH_01150 and PGOJNJHH_04372

58. 1-tetradec-7-enoyl-sn-glycerol 3-phosphate O-acyltransferase (n-C14:1)
   1-tetradec-7-enoyl-sn-glycerol 3-phosphate + Cis-tetradec-7-enoyl-[acyl-carrier protein] (n-C14:1) -> Acyl carrier protein + 1,2-ditetradec-7-enoyl-sn-glycerol 3-phosphate  (cytosol)
   Genes: PGOJNJHH_06827

59. Acyl-[acyl-carrier-protein] synthetase  (n-C18:0)
   Acyl carrier protein + ATP(4-) + octadecanoate -> adenosine 5'-monophosphate(2-) + Octadecanoyl-ACP (n-C18:0ACP) + diphosphate(3-)  (cytosol)
   Genes: PGOJNJHH_01150 and PGOJNJHH_03070

60. Glycerol-3-phosphate acyltransferase (C18:0)
   sn-glycerol 3-phosphate(2-) + Octadecanoyl-ACP (n-C18:0ACP) -> 1-stearoyl-sn-glycero-3-phosphate(2-) + Acyl carrier protein  (cytosol)
   Genes: PGOJNJHH_01150 and PGOJNJHH_04372

61. 1-octadecanoyl-sn-glycerol 3-phosphate O-acyltransferase (n-C18:0)
   1-stearoyl-sn-glycero-3-phosphate(2-) + Octadecanoyl-ACP (n-C18:0ACP) -> Acyl carrier protein + 1,2-dioctadecanoyl-sn-glycerol 3-phosphate  (cytosol)
   Genes: PGOJNJHH_06827

62. Acyl-[acyl-carrier-protein] synthetase  (n-C12:0)
   Acyl carrier protein + ATP(4-) + dodecanoate -> adenosine 5'-monophosphate(2-) + Dodecanoyl-ACP (n-C12:0ACP) + diphosphate(3-)  (cytosol)
   Genes: PGOJNJHH_01150 and PGOJNJHH_03070

63. 1-tetradecanoyl-sn-glycerol 3-phosphate O-acyltransferase (n-C12:0)
   1-lauroyl-sn-glycerol 3-phosphate(2-) + Dodecanoyl-ACP (n-C12:0ACP) -> Acyl carrier protein + 1,2-didodecanoyl-sn-glycerol 3-phosphate  (cytosol)
   Genes: PGOJNJHH_06827

64. Phosphatidate phosphatase (n-C12:0)
   H2O + 1,2-didodecanoyl-sn-glycerol 3-phosphate -> 1,2-dilauroyl-sn-glycerol + phosphate  (cytosol)
   Genes: PGOJNJHH_01383

65. Diacylglycerol kinase (n-C12:0)
   1,2-dilauroyl-sn-glycerol + ATP(4-) -> ADP(3-) + hydron + 1,2-didodecanoyl-sn-glycerol 3-phosphate  (cytosol)
   Genes: PGOJNJHH_04373

66. CDP-diacylglycerol synthetase (n-C12:0)
   CTP(4-) + hydron + 1,2-didodecanoyl-sn-glycerol 3-phosphate -> CDP-1,2-didodecanoylglycerol + diphosphate(3-)  (cytosol)
   Genes: PGOJNJHH_00175

67. Phosphatidylglycerol synthase (n-C12:0)
   CDP-1,2-didodecanoylglycerol + sn-glycerol 3-phosphate(2-) -> cytidine 5'-monophosphate(2-) + hydron + Phosphatidylglycerophosphate (didodecanoyl, n-C12:0)  (cytosol)
   Genes: PGOJNJHH_02016

68. Phosphatidylglycerol phosphate phosphatase (n-C14:0)
   H2O + Phosphatidylglycerophosphate (didodecanoyl, n-C12:0) -> Phosphatidylglycerol (didodecanoyl, n-C12:0) + phosphate  (cytosol)
   Genes: PGOJNJHH_00411 or PGOJNJHH_01383

69. Lysophospholipase L2 (acyltransferase, 2-acyl-glycerophosphoglycerol, n-C12:0)
   2-Acyl-sn-glycero-3-phosphoglycerol (n-C12:0) + Phosphatidylglycerol (didodecanoyl, n-C12:0) -> Acyl phosphatidylglycerol (n-C12:0) + sn-glycero-3-phosphoglycerol(1-)  (cytosol)
   Genes: PGOJNJHH_04144

70. Lysophospholipase L2 (acyltransferase, 2-acyl-glycerophosphoethanolamine, n-C12:0)
   2-Acyl-sn-glycero-3-phosphoethanolamine (n-C12:0) + Phosphatidylglycerol (didodecanoyl, n-C12:0) -> Acyl phosphatidylglycerol (n-C12:0) + glycerophosphatidylethanolamine  (cytosol)
   Genes: PGOJNJHH_04144

71. FAD reductase
   FAD + hydron + NADH(2-) -> FADH2(2-) + NAD(1-)  (cytosol)
   Genes: PGOJNJHH_04167

72. Fe(III) reduction
   FADH2(2-) + 2 iron(3+) -> FAD + 2 iron(2+) + 2 hydron  (cytosol)
   Genes: PGOJNJHH_04167

73. Sirohydrochlorin ferrochelatase
   iron(2+) + Sirohydrochlorin -> 3 hydron + siroheme(8-)  (cytosol)
   Genes: PGOJNJHH_03718

74. FMN reductase
   FMN + hydron + NADPH(4-) -> FMNH2(2-) + NADP(3-)  (cytosol)
   Genes: PGOJNJHH_04167 or PGOJNJHH_00979

75. Fe(III)hydroxamate reductase
   2 Fe(III)hydroxamate + FMNH2(2-) -> 2 iron(2+) + 2 Fe(III)hydoxamate, unloaded + FMN + 2 hydron  (cytosol)

76. Acid phosphatase (FMN)
   FMN + H2O -> phosphate + riboflavin  (cytosol)
   Genes: PGOJNJHH_04139 or PGOJNJHH_00443 or PGOJNJHH_00870

77. Riboflavin kinase
   ATP(4-) + riboflavin -> ADP(3-) + FMN + hydron  (cytosol)
   Genes: PGOJNJHH_00037

78. FMN reductase
   FMN + hydron + NADH(2-) -> FMNH2(2-) + NAD(1-)  (cytosol)
   Genes: PGOJNJHH_00979 or PGOJNJHH_04167

79. Ferrichrome reductase
   2 Ferrichrome + FMNH2(2-) -> 2 iron(2+) + 2 Ferrichrome minus Fe(III) + FMN + 2 hydron  (cytosol)

80. SUF [2Fe-2S] Synthesis
   ATP(4-) + FADH2(2-) + 2 iron(2+) + H2O + SufBCD scaffold complex + 2 SufSE with bound sulfur -> ADP(3-) + FAD + 7 hydron + phosphate + SufBCD with bound [2Fe-2S] cluster + 2 SufSE sulfur acceptor complex  (cytosol)
   Genes: PGOJNJHH_01767 and PGOJNJHH_01770 and PGOJNJHH_01768 and PGOJNJHH_01769 and PGOJNJHH_01766

81. SUF [2Fe-2S] Transfer
   4 hydron + SufBCD with bound [2Fe-2S] cluster -> di-mu-sulfido-diiron(2+) + SufBCD scaffold complex  (cytosol)
   Genes: PGOJNJHH_01769 and PGOJNJHH_01768 and PGOJNJHH_01771 and PGOJNJHH_01770

82. Biotin synthase
   di-mu-sulfido-diiron(2+) + (S)-S-adenosyl-L-methionine + (4R,5S)-dethiobiotin(1-) -> [2Fe-1S] desulfurated iron-sulfur cluster + biotinate + 5'-deoxyadenosine + hydron + L-methionine  (cytosol)
   Genes: PGOJNJHH_00777

83. SUF [2Fe-2S] regeneration
   [2Fe-1S] desulfurated iron-sulfur cluster + ATP(4-) + H2O + SufBCD scaffold complex + SufSE with bound sulfur -> ADP(3-) + 5 hydron + phosphate + SufBCD with bound [2Fe-2S] cluster + SufSE sulfur acceptor complex  (cytosol)
   Genes: PGOJNJHH_01767 and PGOJNJHH_01766 and PGOJNJHH_01769 and PGOJNJHH_01768 and PGOJNJHH_01770

84. SUF [2Fe-2S] Synthesis II
   ATP(4-) + FADH2(2-) + 2 iron(2+) + H2O + SufBCD with bound [2Fe-2S] cluster + 2 SufSE with bound sulfur -> ADP(3-) + FAD + 7 hydron + phosphate + SufBCD with two bound [2Fe-2S] clusters + 2 SufSE sulfur acceptor complex  (cytosol)
   Genes: PGOJNJHH_01767 and PGOJNJHH_01770 and PGOJNJHH_01768 and PGOJNJHH_01769 and PGOJNJHH_01766

85. SUF [4Fe-4S] Reduction
   FADH2(2-) + 2 hydron + SufBCD with two bound [2Fe-2S] clusters -> FAD + SufBCD with bound [4Fe-4S] cluster  (cytosol)
   Genes: PGOJNJHH_01769 and PGOJNJHH_01768 and PGOJNJHH_01770

86. SUF [4Fe-4S] Transfer
   4 hydron + SufBCD with bound [4Fe-4S] cluster -> tetra-mu3-sulfido-tetrairon(2+) + SufBCD scaffold complex  (cytosol)
   Genes: PGOJNJHH_01769 and PGOJNJHH_01768 and PGOJNJHH_01771 and PGOJNJHH_01770

87. Lipoate synthase
   tetra-mu3-sulfido-tetrairon(2+) + 2 (S)-S-adenosyl-L-methionine + hydron + NAD(1-) + Octanoate (protein bound) -> di-mu-sulfido-diiron(2+) + 2 5'-deoxyadenosine + 2 iron(2+) + Lipoate (protein bound) + 2 L-methionine + NADH(2-)  (cytosol)
   Genes: PGOJNJHH_00624

88. Biomass reaction
   0.000223 (6R)-10-formyltetrahydrofolate(2-) [cytosol] + 2.6e-05 di-mu-sulfido-diiron(2+) [cytosol] + 0.000223 3-(all-trans-octaprenyl)benzene-1,2-diol [cytosol] + 0.00026 tetra-mu3-sulfido-tetrairon(2+) [cytosol] + 0.513689 L-alanine [cytosol] + 0.000223 (S)-S-adenosyl-L-methionine [cytosol] + 0.295792 L-argininium(1+) [cytosol] + 0.241055 L-asparagine [cytosol] + 0.241055 L-aspartate(1-) [cytosol] + 75.5522 ATP(4-) [cytosol] + 2e-06 biotinate [cytosol] + 0.005205 calcium(2+) [cytosol] + 0.005205 chloride [cytosol] + 0.000576 coenzyme A(4-) [cytosol] + 2.5e-05 cobalt(2+) [cytosol] + 0.133508 CTP(4-) [cytosol] + 0.000709 copper(2+) [cytosol] + 0.09158 L-cysteine zwitterion [cytosol] + 0.026166 dATP(4-) [cytosol] + 0.027017 dCTP(4-) [cytosol] + 0.027017 dGTP(4-) [cytosol] + 0.026166 dTTP(4-) [cytosol] + 0.000223 FAD [cytosol] + 0.006715 iron(2+) [cytosol] + 0.007808 iron(3+) [cytosol] + 0.26316 L-glutamine [cytosol] + 0.26316 L-glutamate(1-) [cytosol] + 0.612638 glycine [cytosol] + 0.215096 GTP(4-) [cytosol] + 70.0288 H2O [cytosol] + 0.094738 L-histidine zwitterion [cytosol] + 0.290529 L-isoleucine zwitterion [cytosol] + 0.195193 potassium(1+) [cytosol] + 0.019456 (KDO)2-lipid IVA(6-) [extracellular space] + 0.450531 L-leucine zwitterion [cytosol] + 0.343161 L-lysinium(1+) [cytosol] + 0.153686 L-methionine [cytosol] + 0.008675 magnesium(2+) [cytosol] + 0.000223 (6R)-5,10-methylenetetrahydrofolate(2-) [cytosol] + 0.000691 manganese(2+) [cytosol] + 7e-06 molybdate [cytosol] + 0.013894 Two disacharide linked murein units, pentapeptide crosslinked tetrapeptide (A2pm->D-ala) (middle of chain) [periplasm] + 0.001831 NAD(1-) [cytosol] + 0.000447 NADP(3-) [cytosol] + 0.013013 ammonium [cytosol] + 0.000323 nickel(2+) [cytosol] + 0.063814 1,2-dihexadecanoyl-sn-glycero-3-phosphoethanolamine zwitterion [periplasm] + 0.075214 Phosphatidylethanolamine (dihexadec-9enoyl, n-C16:1) [periplasm] + 0.185265 L-phenylalanine zwitterion [cytosol] + 0.000223 ferroheme b(2-) [cytosol] + 0.221055 L-proline [cytosol] + 0.000223 pyridoxal 5'-phosphate(2-) [cytosol] + 0.000223 riboflavin [cytosol] + 0.215792 L-serine [cytosol] + 0.000223 siroheme(8-) [cytosol] + 0.004338 sulfate [cytosol] + 9.8e-05 succinyl-CoA(5-) [cytosol] + 0.000223 (6S)-5,6,7,8-tetrahydrofolate(2-) [cytosol] + 0.000223 thiamine(1+) diphosphate(3-) [cytosol] + 0.253687 L-threonine zwitterion [cytosol] + 0.056843 L-tryptophan zwitterion [cytosol] + 0.137896 L-tyrosine [cytosol] + 5.5e-05 ditrans,polycis-undecaprenyl diphosphate(3-) [cytosol] + 0.144104 UTP(4-) [cytosol] + 0.423162 L-valine zwitterion [cytosol] + 0.000341 zinc(2+) [cytosol] -> 75.3772 ADP(3-) [cytosol] + 75.3772 hydron [cytosol] + 75.3732 phosphate [cytosol] + 0.773903 diphosphate(3-) [cytosol]

89. Ribonucleoside-diphosphate reductase (ADP) (glutaredoxin)
   ADP(3-) + Glutaredoxin (reduced) -> dADP(3-) + Glutaredoxin (oxidized) + H2O  (cytosol)
   Genes: (PGOJNJHH_02890 and PGOJNJHH_02891 and PGOJNJHH_01117) or (PGOJNJHH_02890 and PGOJNJHH_02891 and PGOJNJHH_03973) or (PGOJNJHH_00876 and PGOJNJHH_02890 and PGOJNJHH_02891) or (PGOJNJHH_02890 and PGOJNJHH_02891 and PGOJNJHH_01737)

90. Glutaredoxin reductase
   Glutaredoxin (oxidized) + 2 glutathionate(1-) -> Glutaredoxin (reduced) + glutathione disulfide(2-)  (cytosol)
   Genes: PGOJNJHH_01117 or PGOJNJHH_03973 or PGOJNJHH_01737 or PGOJNJHH_00876

91. Ribonucleoside-diphosphate reductase (CDP) (glutaredoxin)
   CDP(3-) + Glutaredoxin (reduced) -> dCDP(3-) + Glutaredoxin (oxidized) + H2O  (cytosol)
   Genes: (PGOJNJHH_00876 and PGOJNJHH_02890 and PGOJNJHH_02891) or (PGOJNJHH_02890 and PGOJNJHH_02891 and PGOJNJHH_03973) or (PGOJNJHH_02890 and PGOJNJHH_02891 and PGOJNJHH_01117) or (PGOJNJHH_02890 and PGOJNJHH_02891 and PGOJNJHH_01737)

92. Ribonucleoside-diphosphate reductase (UDP) (glutaredoxin)
   Glutaredoxin (reduced) + UDP(3-) -> dUDP(3-) + Glutaredoxin (oxidized) + H2O  (cytosol)
   Genes: (PGOJNJHH_00876 and PGOJNJHH_02890 and PGOJNJHH_02891) or (PGOJNJHH_02890 and PGOJNJHH_02891 and PGOJNJHH_03973) or (PGOJNJHH_02890 and PGOJNJHH_02891 and PGOJNJHH_01737) or (PGOJNJHH_02890 and PGOJNJHH_02891 and PGOJNJHH_01117)

93. Phosphoadenylyl-sulfate reductase (glutaredoxin)
   Glutaredoxin (reduced) + 3'-phosphonato-5'-adenylyl sulfate(4-) -> Glutaredoxin (oxidized) + 2 hydron + adenosine 3',5'-bismonophosphate(4-) + sulfite  (cytosol)
   Genes: (PGOJNJHH_03973 and PGOJNJHH_02992) or (PGOJNJHH_00876 and PGOJNJHH_02992) or (PGOJNJHH_01117 and PGOJNJHH_02992) or (PGOJNJHH_01737 and PGOJNJHH_02992)

94. 5,10-methylenetetrahydrofolate reductase (NADH)
   2 hydron + (6R)-5,10-methylenetetrahydrofolate(2-) + NADH(2-) -> 5-Methyltetrahydrofolate + NAD(1-)  (cytosol)
   Genes: PGOJNJHH_06552

95. Methionine synthase
   5-Methyltetrahydrofolate + L-homocysteine zwitterion -> hydron + L-methionine + (6S)-5,6,7,8-tetrahydrofolate(2-)  (cytosol)
   Genes: PGOJNJHH_06876

96. Beta-ketoacyl-ACP synthase (2)
   acetyl-CoA(4-) + hydron + Malonyl-[acyl-carrier protein] -> Acetoacetyl-ACP + CO2 + coenzyme A(4-)  (cytosol)
   Genes: PGOJNJHH_01147

97. 3-oxoacyl-[acyl-carrier-protein] reductase (n-C4:0)
   Acetoacetyl-ACP + hydron + NADPH(4-) <-> (3R)-3-Hydroxyacyl-[acyl-carrier protein] + NADP(3-)  (cytosol)
   Genes: PGOJNJHH_01149

98. 3-hydroxyacyl-[acyl-carrier-protein] dehydratase (n-C4:0)
   (3R)-3-Hydroxyacyl-[acyl-carrier protein] -> But-2-enoyl-[acyl-carrier protein] + H2O  (cytosol)
   Genes: PGOJNJHH_00996 or PGOJNJHH_00180

99. Enoyl-[acyl-carrier-protein] reductase (NADPH) (n-C4:0)
   But-2-enoyl-[acyl-carrier protein] + hydron + NADPH(4-) -> Butyryl-ACP (n-C4:0ACP) + NADP(3-)  (cytosol)
   Genes: PGOJNJHH_01396

100. 3-oxoacyl-[acyl-carrier-protein] synthase (n-C6:0)
   Butyryl-ACP (n-C4:0ACP) + hydron + Malonyl-[acyl-carrier protein] -> 3-Oxohexanoyl-[acyl-carrier protein] + Acyl carrier protein + CO2  (cytosol)
   Genes: PGOJNJHH_01151 or PGOJNJHH_02496

101. 3-oxoacyl-[acyl-carrier-protein] reductase (n-C6:0)
   3-Oxohexanoyl-[acyl-carrier protein] + hydron + NADPH(4-) <-> (R)-3-Hydroxyhexanoyl-[acyl-carrier protein] + NADP(3-)  (cytosol)
   Genes: PGOJNJHH_01149

102. 3-hydroxyacyl-[acyl-carrier-protein] dehydratase (n-C6:0)
   (R)-3-Hydroxyhexanoyl-[acyl-carrier protein] -> H2O + Trans-Hex-2-enoyl-[acyl-carrier protein]  (cytosol)
   Genes: PGOJNJHH_00996 or PGOJNJHH_00180

103. Enoyl-[acyl-carrier-protein] reductase (NADPH) (n-C6:0)
   hydron + NADPH(4-) + Trans-Hex-2-enoyl-[acyl-carrier protein] -> Hexanoyl-ACP (n-C6:0ACP) + NADP(3-)  (cytosol)
   Genes: PGOJNJHH_01396

104. 3-oxoacyl-[acyl-carrier-protein] synthase (n-C8:0)
   hydron + Hexanoyl-ACP (n-C6:0ACP) + Malonyl-[acyl-carrier protein] -> 3-Oxooctanoyl-[acyl-carrier protein] + Acyl carrier protein + CO2  (cytosol)
   Genes: PGOJNJHH_02496 or PGOJNJHH_01151

105. 3-oxoacyl-[acyl-carrier-protein] reductase (n-C8:0)
   3-Oxooctanoyl-[acyl-carrier protein] + hydron + NADPH(4-) <-> (R)-3-Hydroxyoctanoyl-[acyl-carrier protein] + NADP(3-)  (cytosol)
   Genes: PGOJNJHH_01149

106. 3-hydroxyacyl-[acyl-carrier-protein] dehydratase (n-C8:0)
   (R)-3-Hydroxyoctanoyl-[acyl-carrier protein] -> H2O + Trans-Oct-2-enoyl-[acyl-carrier protein]  (cytosol)
   Genes: PGOJNJHH_00996 or PGOJNJHH_00180

107. Enoyl-[acyl-carrier-protein] reductase (NADPH) (n-C8:0)
   hydron + NADPH(4-) + Trans-Oct-2-enoyl-[acyl-carrier protein] -> NADP(3-) + Octanoyl-ACP (n-C8:0ACP)  (cytosol)
   Genes: PGOJNJHH_01396

108. Fatty-acyl-ACP hydrolase
   H2O + Octanoyl-ACP (n-C8:0ACP) -> Acyl carrier protein + hydron + octanoate  (cytosol)
   Genes: PGOJNJHH_00394

109. CDP-diacylglycerol synthetase (n-C16:1)
   CTP(4-) + hydron + 1,2-dihexadec-9-enoyl-sn-glycerol 3-phosphate -> CDP-1,2-dihexadec-9-enoylglycerol + diphosphate(3-)  (cytosol)
   Genes: PGOJNJHH_00175

110. CDP-Diacylglycerol pyrophostatase (n-C16:1)
   CDP-1,2-dihexadec-9-enoylglycerol + H2O -> cytidine 5'-monophosphate(2-) + 2 hydron + 1,2-dihexadec-9-enoyl-sn-glycerol 3-phosphate  (cytosol)
   Genes: PGOJNJHH_04252

111. Phosphatidate phosphatase (n-C16:1)
   H2O + 1,2-dihexadec-9-enoyl-sn-glycerol 3-phosphate -> 1,2-di-palmitoleoyl-2-sn-glycerol + phosphate  (cytosol)
   Genes: PGOJNJHH_01383

112. Diacylglycerol kinase (n-C16:1)
   1,2-di-palmitoleoyl-2-sn-glycerol + ATP(4-) -> ADP(3-) + hydron + 1,2-dihexadec-9-enoyl-sn-glycerol 3-phosphate  (cytosol)
   Genes: PGOJNJHH_04373

113. CDP-diacylglycerol synthetase (n-C18:1)
   CTP(4-) + hydron + 1,2-dioctadec-11-enoyl-sn-glycerol 3-phosphate -> CDP-1,2-dioctadec-11-enoylglycerol + diphosphate(3-)  (cytosol)
   Genes: PGOJNJHH_00175

114. CDP-Diacylglycerol pyrophostatase (n-C18:1)
   CDP-1,2-dioctadec-11-enoylglycerol + H2O -> cytidine 5'-monophosphate(2-) + 2 hydron + 1,2-dioctadec-11-enoyl-sn-glycerol 3-phosphate  (cytosol)
   Genes: PGOJNJHH_04252

115. Phosphatidate phosphatase (n-C18:1)
   H2O + 1,2-dioctadec-11-enoyl-sn-glycerol 3-phosphate -> 1,2-di-[(11Z)-octadecenoyl]glycerol + phosphate  (cytosol)
   Genes: PGOJNJHH_01383

116. Diacylglycerol kinase (n-C18:1)
   1,2-di-[(11Z)-octadecenoyl]glycerol + ATP(4-) -> ADP(3-) + hydron + 1,2-dioctadec-11-enoyl-sn-glycerol 3-phosphate  (cytosol)
   Genes: PGOJNJHH_04373

117. Enoyl-[acyl-carrier-protein] reductase (NADH) (n-C14:1)
   hydron + NADH(2-) + Trans-3-cis-7-myristoleoyl-[acyl-carrier protein] -> NAD(1-) + Cis-tetradec-7-enoyl-[acyl-carrier protein] (n-C14:1)  (cytosol)
   Genes: PGOJNJHH_01396

118. Fatty-acyl-ACP hydrolase
   H2O + Cis-tetradec-7-enoyl-[acyl-carrier protein] (n-C14:1) -> Acyl carrier protein + hydron + myristoleate  (cytosol)
   Genes: PGOJNJHH_00394

119. Enoyl-[acyl-carrier-protein] reductase (NADPH) (n-C18:1)
   hydron + NADPH(4-) + Trans-3-cis-11-vacceoyl-[acyl-carrier protein] -> NADP(3-) + Cis-octadec-11-enoyl-[acyl-carrier protein] (n-C18:1)  (cytosol)
   Genes: PGOJNJHH_01396

120. 3-oxoacyl-[acyl-carrier-protein] reductase (n-C14:0)
   3-Oxotetradecanoyl-[acyl-carrier protein] + hydron + NADPH(4-) <-> (R)-3-Hydroxytetradecanoyl-[acyl-carrier protein] + NADP(3-)  (cytosol)
   Genes: PGOJNJHH_01149

121. UDP-3-O-(3-hydroxymyristoyl)glucosamine acyltransferase
   (R)-3-Hydroxytetradecanoyl-[acyl-carrier protein] + UDP-3-O-[(3R)-3-hydroxytetradecanoyl]-alpha-D-glucosamine(1-) -> Acyl carrier protein + hydron + UDP-2,3-bis(3-hydroxytetradecanoyl)glucosamine  (cytosol)
   Genes: PGOJNJHH_00179

122. UDP-sugar hydrolase
   H2O + UDP-2,3-bis(3-hydroxytetradecanoyl)glucosamine -> 2 hydron + lipid X(2-) + uridine 5'-monophosphate(2-)  (cytosol)
   Genes: PGOJNJHH_00527

123. CDP-diacylglycerol synthetase (n-C14:0)
   CTP(4-) + hydron + 1,2-dimyrsitoylphosphatidate(2-) -> CDP-1,2-ditetradecanoylglycerol + diphosphate(3-)  (cytosol)
   Genes: PGOJNJHH_00175

124. Phosphatidylserine syntase (n-C14:0)
   CDP-1,2-ditetradecanoylglycerol + L-serine -> cytidine 5'-monophosphate(2-) + hydron + Phosphatidylserine (ditetradecanoyl, n-C14:0)  (cytosol)
   Genes: PGOJNJHH_02822